Fructose and mannose metabolism in Bacteroides thetaiotaomicron
Subsystem of 818.23 (emmamglass/PATHGENN), a genome-scale metabolic model of Bacteroides thetaiotaomicron. It holds 20 reactions and 35 genes.
The model file names no subsystems; reactions are grouped by the subsystem or pathway that their identifiers have in BiGG, VMH, KEGG or MetaCyc, so a group may be only a fragment of its pathway.
Identifiers like fpla:A4U99_17895 are KEGG genes, often of other species, which seem to stand in for this genome's matching genes.

- Sorbitol + NAD <-> NADH + H+ + D-Fructose in the cytosol. D-Glucitol:NAD+ 2-oxidoreductase (EC 1.1.1.124, 1.1.1.138, 1.1.1.14), encoded by fpla:A4U99_17895 or pbs:Plabr_2347.
- D-Fructose + ATP <-> ADP + H+ + 6-O-phosphonato-beta-D-fructofuranose in the cytosol. ATP:D-fructose 6-phosphotransferase (EC 2.7.1.1, 2.7.1.4), encoded by bth:BT_1757 or bth:BT_3305 or bth:BT_2430 or bme:BMEI1779.
- D-mannose-6-phosphate <-> 6-O-phosphonato-beta-D-fructofuranose in the cytosol. D-mannose-6-phosphate aldose-ketose-isomerase (EC 5.3.1.8), encoded by nsp:BMF81_03155 or bth:BT_0373.
- PPi + 6-O-phosphonato-beta-D-fructofuranose <-> Phosphate + H+ + 1,6-di-O-phosphonato-beta-D-fructofuranose in the cytosol. Diphosphate:Beta-D-Fructose-6-Phosphate 1-Phosphotransferase (EC 2.7.1.90), encoded by btho:Btheta7330_03070 or bth:BT_3356.
- Levan + H2O <-> D-Fructose in the cytosol. beta-D-Fructan fructohydrolase (EC 3.2.1.80), encoded by marf:CJ739_2575 or shg:Sph21_4784 or bth:BT_1759 or btho:Btheta7330_01249.
- ALPHA-D-GLUCOSE <-> D-Fructose in the cytosol. alpha-D-Glucose aldose-ketose-isomerase (EC 5.3.1.5), encoded by btho:Btheta7330_02416.
- D-Allose 6-phosphate <-> Allulose 6-phosphate in the cytosol. D-Allose-6-Phosphate Aldose-Ketose-Isomerase (EC 5.3.1.-), encoded by pcay:FRD00_24375 or bth:BT_0346.
- alpha-L-Rhamnose <-> L-Rhamnulose in the cytosol. L-Rhamnose ketol-isomerase (EC 5.3.1.14), encoded by bth:BT_3764.
- ATP + L-Rhamnulose <-> L-Rhamnulose 1-phosphate + ADP + H+ in the cytosol. ATP:L-rhamnulose 1-phosphotransferase (EC 2.7.1.5), encoded by bth:BT_3763 or bth:BT_1275.
- L-Rhamnulose 1-phosphate <-> Glycerone-phosphate + L-Lactaldehyde in the cytosol. L-Rhamnulose-1-phosphate lactaldehyde-lyase (EC 4.1.2.19), encoded by bth:BT_3766.
- D-fructose-1-phosphate <-> D-Glyceraldehyde + Glycerone-phosphate in the cytosol. D-Fructose 1-phosphate D-glyceraldehyde-3-phosphate-lyase (EC 4.1.2.13), encoded by bth:BT_1659 or bth:BT_1691 or btho:Btheta7330_01634.
- L-Fuculose1-phosphate <-> Glycerone-phosphate + L-Lactaldehyde in the cytosol. L-Fuculose-1-Phosphate Lactaldehyde-Lyase (EC 4.1.2.17), encoded by mer:MMINT_16520.
- ATP + D-Mannose <-> ADP + H+ + D-mannose-6-phosphate in the cytosol. ATP:D-mannose 6-phosphotransferase (EC 2.7.1.1, 2.7.1.7), encoded by bth:BT_2430.
- D-Mannose1-phosphate <-> D-mannose-6-phosphate in the cytosol. D-Mannose 6-phosphate 1,6-phosphomutase (EC 5.4.2.8), encoded by btho:Btheta7330_00542.
- GTP + D-Mannose1-phosphate -> PPi + GDP-mannose in the cytosol. Mannose-1-Phosphate Guanylyltransferase (EC 2.7.7.13), encoded by ppn:Palpr_3049 or ful:C4N20_04100 or bth:BT_2781 or btho:Btheta7330_02054.
- GDP-mannose -> GDP-4-dehydro-D-rhamnose + H2O in the cytosol. GDP-D-mannose 4,6-dehydratase (EC 4.2.1.47), encoded by btho:Btheta7330_02856.
- NADPH + H+ + GDP-4-dehydro-D-rhamnose <-> GDP-L-fucose + NADP in the cytosol. GDP-L-fucose synthase (EC 1.1.1.271), encoded by bth:BT_1225.
- L-Fucose <-> L-Fuculose in the cytosol. L-Fucose Aldose-Ketose-Isomerase (EC 5.3.1.25, 5.3.1.3), encoded by btho:Btheta7330_01956.
- NAD + L-Fucose <-> L-Fucono-1,5-lactone + NADH + H+ in the cytosol. L-fucose:NAD+ 1-oxidoreductase (EC 1.1.1.122), encoded by sof:NCTC11214_00914.
- L-Fucose + ATP <-> L-Fucose 1-phosphate + ADP + H+ in the cytosol. ATP:6-deoxy-L-galactose 1-phosphotransferase (EC 2.7.1.52), encoded by sus:Acid_0569.